Pathway: Degradation of aromatic compounds - Macrococcus bovicus
KEGG pathway mboc01220
Organism: Macrococcus bovicus (Prokaryotes > Bacteria > Bacilli > Macrococcus)
Derived from the reference map by orthology, which does not show that the pathway is active here.
Only part of this genome's gene assignments is listed here.
Class: Pathway map

Microorganisms are known to be capable of degrading diverse chemical substances including man-made chemicals in the environment that are mostly aromatic compounds. This diagram illustrates combination patterns of reaction modules for biodegradation of aromatic compounds, consisting of three main types of ring dihydroxylation modules, followed by meta- or ortho-cleavage modules, together with an optional preprocessing module for converting methyl group to carboxyl group on the aromatic ring.

Reactions
1-Hydroxymethylnaphthalene => 1-Naphthaldehyde. 1-Hydroxymethylnaphthalene + NAD+ <=> 1-Naphthaldehyde + NADH + H+ (R06917, EC 1.1.1.1). Catalysed by S-(hydroxymethyl)glutathione dehydrogenase / alcohol dehydrogenase: QSV55_01125.
(2-Naphthyl)methanol => 2-Naphthaldehyde. (2-Naphthyl)methanol + NAD+ <=> 2-Naphthaldehyde + NADH + H+ (R06927, EC 1.1.1.1). Catalysed by S-(hydroxymethyl)glutathione dehydrogenase / alcohol dehydrogenase: QSV55_01125.
